Butanoate metabolism in Staphylococcus aureus M0350
Subsystem of AGORA2 Staphylococcus aureus M0350, a genome-scale metabolic model of Staphylococcus aureus M0350, version 2.01. It holds 5 reactions and 5 genes.

1. acetolactate decarboxylase (ACLDC), EC 4.1.1.5
   (S)-2-Acetolactate + H+ => (R)-Acetoin + CO2  (cytosol)
   Genes: UGU_RS04515 or UGU_RS06430

2. acetoin dehydrogenase complex (ACTNDH), EC 2.3.1.190
   (R)-Acetoin + CoA + NAD+ <=> Acetaldehyde + Acetyl-CoA + H+ + NADH  (cytosol)

3. R R butanediol dehydrogenase (BTDD_RR), EC 1.1.1.4
   R R 2 3 Butanediol + NAD+ <=> (R)-Acetoin + H+ + NADH  (cytosol)
   Genes: UGU_RS07550

4. acyl-CoA dehydrogenase (butanoyl-CoA) (ACOAD1), EC 1.3.8.1
   crotonoyl-CoA(4-) + H+ + NADH <=> Butanoyl-CoA + NAD+  (cytosol)
   Genes: UGU_RS07790 or UGU_RS04885

5. acyl-CoA dehydrogenase (hexanoyl-CoA) (ACOAD2), EC 1.3.8.1
   H+ + trans-Hex-2-enoyl-CoA + NADH <=> Hexanoyl-CoA (n-C6:0CoA) + NAD+  (cytosol)
   Genes: UGU_RS07790 or UGU_RS04885